One subsystem of Gut microbiome atlas model msp_0455, a genome-scale metabolic model of Candidatus Gastranaerophilales sp1 (metagenomic species pangenome msp_0455): 8 reactions.
The model file names no subsystems; reactions are grouped by the subsystem or pathway that their identifiers have in BiGG, VMH, KEGG or MetaCyc, so a group may be only a fragment of its pathway.

- H2O + NAD + L-Histidinal → NADH + 2 H+ + L-Histidine in the cytosol. L-Histidinal:NAD+ oxidoreductase (EC 1.1.1.23), no gene assigned.
- NADH + H+ + L-Histidinal → NAD + L-Histidinol in the cytosol. L-Histidinol:NAD+ oxidoreductase (EC 1.1.1.23), no gene assigned.
- 2-Oxoglutarate + L-histidinol-phosphate ⇌ L-Glutamate + imidazole acetol-phosphate in the cytosol. 5-Amino-2-oxopentanoate:2-oxoglutarate aminotransferase (EC 2.6.1.9), no gene assigned.
- H2O + Phosphoribosyl-ATP → PPi + Phosphoribosyl-AMP in the cytosol. Phosphoribosyl-ATP pyrophosphohydrolase (EC 3.6.1.31), no gene assigned.
- H2O + Phosphoribosyl-AMP ⇌ phosphoribosylformiminoaicar-phosphate in the cytosol. 1-(5-phospho-D-ribosyl)-AMP 1,6-hydrolase (EC 3.5.4.19), no gene assigned.
- phosphoribosylformiminoaicar-phosphate ⇌ phosphoribulosylformimino-AICAR-phosphate in the cytosol. N-(5'-Phospho-D-ribosylformimino)-5-amino-1- (EC 5.3.1.16), no gene assigned.
- L-Glutamine + phosphoribulosylformimino-AICAR-phosphate → L-Glutamate + H+ + D-erythro-imidazol-glycerol-phosphate + AICAR in the cytosol. Imidazole-glycerol-3-phosphate synthase (EC 2.4.2.-, 4.1.3.-, 4.3.2.10), no gene assigned.
- H2O + NAD + Imidazole acetaldehyde → NADH + 2 H+ + 4-Imidazoleacetate in the cytosol. Imidazole acetaldehyde:NAD+ oxidoreductase (EC 1.2.1.3), no gene assigned.

Subsystem: Histidine metabolism